Cardiolipin Biosynthesis CL(a-13:0/i-20:0/i-18:0/i-24:0) (SMP0048066, PW048972)

Organism: Homo sapiens
Category: Disease

Summary:
Cardiolipin (CL) is an important component of the inner mitochondrial membrane where it constitutes about 20% of the total lipid composition. It is essential for the optimal function of numerous enzymes that are involved in mitochondrial energy metabolism. (Wikipedia) Cardiolipin biosynthesis occurs mainly in the mitochondria, but there also exists an alternative synthesis route for CDP-diacylglycerol that takes place in the endoplasmic reticulum. This second route may supplement this pathway. All membrane-localized enzymes are coloured dark green in the image. First, dihydroxyacetone phosphate (or glycerone phosphate) from glycolysis is used by the cytosolic enzyme glycerol-3-phosphate dehydrogenase [NAD(+)] to synthesize sn-glycerol 3-phosphate. Second, the mitochondrial outer membrane enzyme glycerol-3-phosphate acyltransferase esterifies an acyl-group to the sn-1 position of sn-glycerol 3-phosphate to form 1-acyl-sn-glycerol 3-phosphate (lysophosphatidic acid or LPA). Third, the enzyme 1-acyl-sn-glycerol-3-phosphate acyltransferase converts LPA into phosphatidic acid (PA or 1,2-diacyl-sn-glycerol 3-phosphate) by esterifying an acyl-group to the sn-2 position of the glycerol backbone. PA is then transferred to the inner mitochondrial membrane to continue cardiolipin synthesis. Fourth, magnesium-dependent phosphatidate cytidylyltransferase catalyzes the conversion of PA into CDP-diacylglycerol. Fifth, CDP-diacylglycerol--glycerol-3-phosphate 3-phosphatidyltransferase synthesizes phosphatidylglycerophosphate (PGP). Sixth, phosphatidylglycerophosphatase and protein-tyrosine phosphatase dephosphorylates PGP to form phosphatidylglycerol (PG). Last, cardiolipin synthase catalyzes the synthesis of cardiolipin by transferring a phosphatidyl group from a second CDP-diacylglycerol to PG. It requires a divalent metal cation cofactor. Newly synthesized cardiolipins undergo remodeling, a process carried out by the enzyme tafazzin. A mutated tafazzin gene disrupts this post-synthetic remodeling and causes Barth syndrome (BTHS), an X-linked human disease (PMID: 16973164). BTHS patients seem to lack acyl specificity and consequently, many potential cardiolipin species can exist (PMID: 16226238).

Proteins:
Phosphatidate cytidylyltransferase 2 (CDS2, O95674); Cardiolipin synthase (CRLS1, Q9UJA2); CDP-diacylglycerol--glycerol-3-phosphate 3-phosphatidyltransferase, mitochondrial (PGS1, Q32NB8); Glycerol-3-phosphate acyltransferase 1, mitochondrial (GPAM, Q9HCL2); Glycerol-3-phosphate dehydrogenase [NAD(+)], cytoplasmic (GPD1, P21695); Phosphatidylglycerophosphatase and protein-tyrosine phosphatase 1 (PTPMT1, Q8WUK0); 1-acyl-sn-glycerol-3-phosphate acyltransferase epsilon (AGPAT5, Q9NUQ2)

Metabolites:
Anteisotridecanoyl-CoA; CDP-DG(a-13:0/i-20:0); CDP-DG(i-18:0/i-24:0); CL(a-13:0/i-20:0/i-18:0/i-24:0); Coenzyme A; Cytidine monophosphate; Cytidine triphosphate; Dihydroxyacetone phosphate; Glycerol 3-phosphate; Hydrogen Ion; Isoeicosanoyl-CoA; LPA(a-13:0/0:0); NAD; NADH; PA(a-13:0/i-20:0); PG(a-13:0/i-20:0); PGP(a-13:0/i-20:0); Phosphate; Pyrophosphate; Water

Reactions:
1. NADH + Dihydroxyacetone phosphate + Hydrogen Ion => NAD + Glycerol 3-phosphate; catalyst: Glycerol-3-phosphate dehydrogenase [NAD(+)], cytoplasmic (GPD1)
2. Anteisotridecanoyl-CoA + Glycerol 3-phosphate => Coenzyme A + LPA(a-13:0/0:0); catalyst: Glycerol-3-phosphate acyltransferase 1, mitochondrial (GPAM)
3. LPA(a-13:0/0:0) + Isoeicosanoyl-CoA => Coenzyme A + PA(a-13:0/i-20:0); catalyst: 1-acyl-sn-glycerol-3-phosphate acyltransferase epsilon (AGPAT5)
4. Cytidine triphosphate + PA(a-13:0/i-20:0) => CDP-DG(a-13:0/i-20:0) + Pyrophosphate; catalyst: Phosphatidate cytidylyltransferase 2 (CDS2); EC 2.7.7.41
5. CDP-DG(a-13:0/i-20:0) + Glycerol 3-phosphate => Cytidine monophosphate + PGP(a-13:0/i-20:0); catalyst: CDP-diacylglycerol--glycerol-3-phosphate 3-phosphatidyltransferase, mitochondrial (PGS1); EC 2.7.8.5
6. Water + PGP(a-13:0/i-20:0) => PG(a-13:0/i-20:0) + Phosphate; catalyst: Phosphatidylglycerophosphatase and protein-tyrosine phosphatase 1 (PTPMT1)
7. PG(a-13:0/i-20:0) + CDP-DG(i-18:0/i-24:0) => CL(a-13:0/i-20:0/i-18:0/i-24:0) + Cytidine monophosphate; catalyst: Cardiolipin synthase (CRLS1)

Linked pathways:
Glycolysis via Dihydroxyacetone phosphate

References:
PMID 16678169, PMID 21173190, PMID 22409430, PMID 18238778, PMID 16460752, PMID 24549054, PMID 7772607, PMID 14702039, PMID 17974005